One subsystem of KBase model GCF_000284335.1, a genome-scale metabolic model of Caldisericum exile AZM16c01: 3 reactions and 2 genes.
The model file names no subsystems; reactions are grouped by the subsystem or pathway that their identifiers have in BiGG, VMH, KEGG or MetaCyc, so a group may be only a fragment of its pathway.

1. glycerone-phosphate phosphate-lyase (methylglyoxal-forming), EC 4.2.3.3
   Glycerone-phosphate → Phosphate + 2-Oxopropanal  (cytosol)
   Genes: CSE_RS07435

2. ATP:propanoate phosphotransferase, EC 2.7.2.1, 2.7.2.15
   ATP + Propionate ⇌ ADP + Propionyl phosphate  (cytosol)
   Genes: CSE_RS01840

3. propanoyl-CoA:formate C-propanoyltransferase, EC 2.3.1.-, 2.3.1.54
   CoA + 2-Oxobutyrate → Formate + Propionyl-CoA  (cytosol)

Subsystem: Propanoate metabolism